Enterococcus_faecalis (RamanLab/Metabolic-Modelling-of-the-ISS-Microbiome): D-Glutamine and D-glutamate metabolism
Organism: Enterococcus faecalis
3 reactions and 1 gene.
The model file names no subsystems; reactions are grouped by the subsystem or pathway that their identifiers have in BiGG, VMH, KEGG or MetaCyc, so a group may be only a fragment of its pathway.

1. glutamate racemase, EC 5.1.1.3
   L-Glutamate <=> D-Glutamate  (cytosol)
   Genes: EF1121

2. UDP-N-acetylmuramoyl-L-alanine:D-glutamate ligase(ADP-forming), EC 6.3.2.9
   UDP-N-acetylmuramoyl-L-alanine + ATP + D-Glutamate => H+ + ADP + UDP-N-acetylmuramoyl-L-alanyl-D-glutamate + Phosphate  (cytosol)

3. UDP-N-acetylmuramate:L-alanine ligase (ADP-forming), EC 6.3.2.8
   L-Alanine + ATP + UDP-MurNAc => UDP-N-acetylmuramoyl-L-alanine + H+ + ADP + Phosphate  (cytosol)